Organism: Escherichia coli str. K-12 substr. DH10B
Category: Metabolite Pathway / Metabolic

Description
Phospholipids are membrane components in E. coli. The major phospholipids of E. coli are phosphatidylethanolamine, phosphatidylglycerol, and cardiolipin. All phospholipids contain sn-glycerol-3-phosphate esterified with fatty acids at the sn-1 and sn-2 positions. The reaction starts from a glycerone phosphate (dihydroxyacetone phosphate) produced in glycolysis. The glycerone phosphate is transformed into an sn-glycerol 3-phosphate (glycerol 3 phosphate) by NADPH-driven glycerol-3-phosphate dehydrogenase. sn-Glycerol 3-phosphate is transformed to a 1-acyl-sn-glycerol 3-phosphate (lysophosphatidic acid). This can be achieved by an sn-glycerol-3-phosphate acyltransferase that interacts either with a long-chain acyl-CoA or with an acyl-[acp]. The 1-acyl-sn-glycerol 3-phosphate is transformed into a 1,2-diacyl-sn-glycerol 3-phosphate (phosphatidic acid) through a 1-acylglycerol-3-phosphate O-acyltransferase. This compound is then converted into a CPD-diacylglycerol through a CTP phosphatidate cytididyltransferase. CPD-diacylglycerol can be transformed either into an L-1-phosphatidylserine or an L-1-phosphatidylglycerol-phosphate through a phosphatidylserine synthase or a phosphatidylglycerophosphate synthase, respectively. The L-1-phosphatidylserine transforms into L-1-phosphatidylethanolamine through a phosphatidylserine decarboxylase. On the other hand, L-1-phosphatidylglycerol-phosphate gets transformed into an L-1-phosphatidyl-glycerol through a phosphatidylglycerophosphatase. These 2 products combine to produce a cardiolipin and an ethanolamine. The L-1 phosphatidyl-glycerol can also interact with cardiolipin synthase resulting in a glycerol and a cardiolipin.

References
PMID 8041620, PMID 9278503, PMID 16738553, PMID 10074094, PMID 6251087, PMID 6997313, PMID 1557036, PMID 2995358, PMID 2002065, PMID 9205837, PMID 3042771, PMID 7610040, PMID 3003065, PMID 8195097, PMID 9097040, PMID 2846511, PMID 8940025

Pathway: Phospholipid Biosynthesis CL(14:0/15:0cycw5/14:0/17:0cycw7) (SMP0603003)